Pathway: Biosynthesis of secondary metabolites - Molothrus aeneus (bronzed cowbird) (part 2 of 2)
KEGG pathway maen01110
Organism: Molothrus aeneus (bronzed cowbird) (Eukaryotes > Animals > Birds > Passeriformes)
The steps and any description are KEGG's general ones. This genome's genes are matched to them by orthology.
Only part of this genome's gene assignments is listed here.

Further reactions:
- Links Triacylglycerol and 1,2-Diacyl-sn-glycerol. Triacylglycerol + H2O <=> 1,2-Diacyl-sn-glycerol + Fatty acid (R02250, EC 3.1.1.3). Catalysed by pancreatic triacylglycerol lipase: 136559384; patatin-like phospholipase domain-containing protein 2: PNPLA2 (136557793); endothelial lipase: LIPG (136568781).
- 1,2-Diacyl-sn-glycerol <=> Phosphatidate. Phosphatidate + H2O <=> 1,2-Diacyl-sn-glycerol + Orthophosphate (R02239, EC 3.1.3.4). Catalysed by phospholipid phosphatase: PLPP3 (136560152), PLPP2 (136566877), PLPP1 (136568778); phosphatidate phosphatase LPIN: LPIN1 (136554873), LPIN3 (136563827), LPIN2 (136564301); diacylglycerol diphosphate phosphatase / phosphatidate phosphatase: PLPP4 (136559353), PLPP5 (136567606).
- Phosphatidylserine <=> Phosphatidylethanolamine. Phosphatidylserine <=> Phosphatidylethanolamine + CO2 (R02055, EC 4.1.1.65). Catalysed by phosphatidylserine decarboxylase: PISD (136564460).
- Phosphatidylethanolamine <=> Phosphatidate. Phosphatidylethanolamine + H2O <=> Ethanolamine + Phosphatidate (R02051, EC 3.1.4.4). Catalysed by phospholipase D1/2: PLD1 (136560496); phospholipase D3/4: PLD4 (136557810).
- Phosphatidylcholine <=> Phosphatidate. Phosphatidylcholine + H2O <=> Phosphatidate + Choline (R01310, EC 3.1.4.4). Catalysed by phospholipase D1/2: PLD1; phospholipase D3/4: PLD4.
- Phosphatidate <=> 1-Acyl-sn-glycerol 3-phosphate. Phosphatidate + CoA <=> 1-Acyl-sn-glycerol 3-phosphate + Acyl-CoA (R02241, EC 2.3.1.51). Catalysed by lysocardiolipin and lysophospholipid acyltransferase: LCLAT1 (136554398); lysophosphatidic acid acyltransferase / lysophosphatidylinositol acyltransferase: AGPAT3 (136553757), AGPAT4 (136554602); lysophosphatidiate acyltransferase: AGPAT5 (136554919).
- 1,2-Diacyl-sn-glycerol <=> Phosphatidate. ATP + 1,2-Diacyl-sn-glycerol <=> ADP + Phosphatidate (R02240, EC 2.7.1.107). Catalysed by diacylglycerol kinase (ATP): DGKI (136556610), DGKZ (136557504), DGKB (136559079), 136560527, DGKD (136560913), DGKK (136562493), DGKE (136566661), DGKQ (136569353), DGKH (136571022).
- Links Triacylglycerol and 1,2-Diacyl-sn-glycerol. Triacylglycerol + CoA <=> 1,2-Diacyl-sn-glycerol + Acyl-CoA (R02251, EC 2.3.1.20). Catalysed by diacylglycerol O-acyltransferase 2: 136562639, DGAT2 (136568513).
- Phosphatidylcholine <=> (9Z,12Z,15Z)-Octadecatrienoic acid. Phosphatidylcholine + H2O <=> 1-Acyl-sn-glycero-3-phosphocholine + (9Z,12Z,15Z)-Octadecatrienoic acid (R07859, EC 3.1.1.4). Catalysed by secretory phospholipase A2: PLA2G12A (136555953), PLA2G12B (136559257), PLA2G10 (136563452), PLA2G1B (136564463), 136565508, 136565509, 136565549, 136568923; phospholipase B1, membrane-associated: PLB1 (136555261); cytosolic phospholipase A2: 136557477; calcium-independent phospholipase A2: PLA2G6 (136556779).
- Phosphatidylethanolamine <=> 1,2-Diacyl-sn-glycerol. Phosphatidylethanolamine + H2O <=> 1,2-Diacyl-sn-glycerol + Ethanolamine phosphate (R02052, EC 3.1.4.62). Catalysed by sphingomyelin synthase / ceramide phosphoethanolamine synthase / phosphatidylethanolamine phospholipase C: SGMS2 (136555458), SGMS1 (136559284); ceramide phosphoethanolamine synthase / phosphatidylethanolamine phospholipase C: SAMD8 (136559251).
- Phosphatidylethanolamine <=> 1,2-Diacyl-sn-glycerol. CDP-ethanolamine + 1,2-Diacyl-sn-glycerol <=> CMP + Phosphatidylethanolamine (R02057, EC 2.7.8.1). Catalysed by choline/ethanolamine phosphotransferase: CEPT1 (136566313).
- Phosphatidylserine <=> Phosphatidylethanolamine. Phosphatidylethanolamine + L-Serine <=> Phosphatidylserine + Ethanolamine (R07376, EC 2.7.8.29). Catalysed by phosphatidylserine synthase 2: PTDSS2 (136557609).
- L-Ornithine <=> Putrescine. L-Ornithine <=> Putrescine + CO2 (R00670, EC 4.1.1.17). Catalysed by ornithine decarboxylase: ODC1 (136554056).
- N-Methylputrescine <=> 1-Methylpyrrolinium. N-Methylputrescine + Oxygen + H+ <=> 1-Methylpyrrolinium + Hydrogen peroxide + Ammonia (R04027, EC 1.4.3.21). Catalysed by primary-amine oxidase: 136567417, AOC3.
- sn-Glycerol 3-phosphate <=> Glycerone phosphate. sn-Glycerol 3-phosphate + NAD+ <=> Glycerone phosphate + NADH + H+ (R00842, EC 1.1.1.8). Catalysed by glycerol-3-phosphate dehydrogenase (NAD+): GPD1L (136560034), GPD1 (136567993).
- sn-Glycerol 3-phosphate <=> Glycerone phosphate. sn-Glycerol 3-phosphate + FAD <=> Glycerone phosphate + FADH2 (R00848, EC 1.1.5.3). Catalysed by glycerol-3-phosphate dehydrogenase: GPD2 (136558779).
- sn-Glycerol 3-phosphate <=> 1-Acyl-sn-glycerol 3-phosphate. sn-Glycerol 3-phosphate + Acyl-CoA <=> 1-Acyl-sn-glycerol 3-phosphate + CoA (R00851, EC 2.3.1.15). Catalysed by glycerol-3-phosphate O-acyltransferase 1/2: GPAM (136559345).
- 3-Methoxy-4-hydroxy-5-polyprenylbenzoate <=> 2-Polyprenyl-6-methoxyphenol. 3-Methoxy-4-hydroxy-5-polyprenylbenzoate <=> 2-Polyprenyl-6-methoxyphenol + CO2 (R08772, EC 4.1.1.130). Catalysed by 4-hydroxy-3-methoxy-5-polyprenylbenzoate decarboxylase: COQ4 (136564695).
- 2-Polyprenyl-3-methyl-6-methoxy-1,4-benzoquinone <=> 2-Polyprenyl-3-methyl-5-hydroxy-6-methoxy-1,4-benzoquinone. 2-Polyprenyl-3-methyl-6-methoxy-1,4-benzoquinone + NADH + Oxygen <=> 2-Polyprenyl-3-methyl-5-hydroxy-6-methoxy-1,4-benzoquinone + NAD+ + H2O (R13408, EC 1.14.13.253). Catalysed by 3-demethoxyubiquinone 3-hydroxylase (NADH): COQ7 (136563466).
- D-Fructose 6-phosphate <=> D-Fructose 1,6-bisphosphate. ATP + D-Fructose 6-phosphate <=> ADP + D-Fructose 1,6-bisphosphate (R00756, EC 2.7.1.11). Catalysed by 6-phosphofructokinase 1: PFKP (136557481), PFKL (136560580), PFKM (136567832).
- D-Fructose 1,6-bisphosphate <=> Glycerone phosphate + D-Glyceraldehyde 3-phosphate (R01068, EC 4.1.2.13). Catalysed by fructose-bisphosphate aldolase, class I: ALDOC (136565132), 136569502, ALDOA (136569837).
- D-Glyceraldehyde 3-phosphate <=> Glycerone phosphate (R01015, EC 5.3.1.1). Catalysed by triosephosphate isomerase (TIM): TPI1 (136569466).
- D-Glyceraldehyde 3-phosphate <=> 3-Phospho-D-glyceroyl phosphate. D-Glyceraldehyde 3-phosphate + Orthophosphate + NAD+ <=> 3-Phospho-D-glyceroyl phosphate + NADH + H+ (R01061, EC 1.2.1.12). Catalysed by glyceraldehyde 3-phosphate dehydrogenase (phosphorylating): GAPDH (136571629).
- D-Ribose 5-phosphate <=> 5-Phospho-alpha-D-ribose 1-diphosphate. ATP + D-Ribose 5-phosphate <=> AMP + 5-Phospho-alpha-D-ribose 1-diphosphate (R01049, EC 2.7.6.1). Catalysed by ribose-phosphate pyrophosphokinase: PRPS1 (136562519), PRPS2 (136571272).
- D-Ribose 5-phosphate <=> D-Ribulose 5-phosphate (R01056, EC 5.3.1.6). Catalysed by ribose 5-phosphate isomerase A: RPIA (136556194).
- L-2-Aminoadipate <=> 2-Oxoadipate. L-2-Aminoadipate + 2-Oxoglutarate <=> 2-Oxoadipate + L-Glutamate (R01939, EC 2.6.1.39). Catalysed by kynurenine/2-aminoadipate aminotransferase: AADAT (136556007).
- 2-Oxoadipate <=> Glutaryl-CoA. 2-Oxoadipate + CoA + NAD+ <=> Glutaryl-CoA + CO2 + NADH + H+ (R01933, EC 1.2.1.-). Catalysed by dihydrolipoyl dehydrogenase: DLD; 2-oxoglutarate dehydrogenase E2 component (dihydrolipoamide succinyltransferase): DLST; 2-oxoadipate dehydrogenase E1 component: DHTKD1 (136557300).
- Glutaryl-CoA <=> Crotonoyl-CoA. Glutaryl-CoA + Electron-transferring flavoprotein <=> Crotonoyl-CoA + Reduced electron-transferring flavoprotein + CO2 (R02488, EC 1.3.8.6). Catalysed by glutaryl-CoA dehydrogenase: GCDH (136570023).
- L-2-Aminoadipate 6-semialdehyde <=> N6-(L-1,3-Dicarboxypropyl)-L-lysine. N6-(L-1,3-Dicarboxypropyl)-L-lysine + NAD+ + H2O <=> L-Glutamate + L-2-Aminoadipate 6-semialdehyde + NADH + H+ (R02313, EC 1.5.1.9). Catalysed by alpha-aminoadipic semialdehyde synthase: AASS (136557067).
- N6-(L-1,3-Dicarboxypropyl)-L-lysine <=> L-Lysine. N6-(L-1,3-Dicarboxypropyl)-L-lysine + NADP+ + H2O <=> L-Lysine + 2-Oxoglutarate + NADPH + H+ (R00716, EC 1.5.1.8). Catalysed by alpha-aminoadipic semialdehyde synthase: AASS.
- L-2-Aminoadipate <=> L-2-Aminoadipate 6-semialdehyde. L-2-Aminoadipate 6-semialdehyde + NAD+ + H2O <=> L-2-Aminoadipate + NADH + H+ (R03102, EC 1.2.1.31). Catalysed by aldehyde dehydrogenase family 7 member A1: ALDH7A1.
- L-2-Aminoadipate <=> L-2-Aminoadipate 6-semialdehyde. L-2-Aminoadipate 6-semialdehyde + NADP+ + H2O <=> L-2-Aminoadipate + NADPH + H+ (R03103, EC 1.2.1.31). Catalysed by aldehyde dehydrogenase family 7 member A1: ALDH7A1.
- Cephalosporin C <=> (7R)-7-(5-Carboxy-5-oxopentanoyl)aminocephalosporinate. Cephalosporin C + H2O + Oxygen <=> (7R)-7-(5-Carboxy-5-oxopentanoyl)aminocephalosporinate + Ammonia + Hydrogen peroxide (R07400, EC 1.4.3.3). Catalysed by D-amino-acid oxidase: DAO (136564226).
- S-Adenosyl-L-methionine <=> S-Adenosylmethioninamine. S-Adenosyl-L-methionine + H+ <=> S-Adenosylmethioninamine + CO2 (R00178, EC 4.1.1.50). Catalysed by S-adenosylmethionine decarboxylase: AMD1 (136554816).
- L-Arginine <=> Urea + L-Ornithine. L-Arginine + H2O <=> L-Ornithine + Urea (R00551, EC 3.5.3.1). Catalysed by arginase: ARG2 (136558453).
- L-Arginine <=> L-Citrulline. 2 L-Arginine + 4 Oxygen + 3 NADPH + 3 H+ <=> 2 Nitric oxide + 2 L-Citrulline + 3 NADP+ + 4 H2O (R00557, EC 1.14.13.39). Catalysed by nitric-oxide synthase, brain: NOS1 (136564500); nitric-oxide synthase, inducible: NOS2 (136564989).
- L-Arginine <=> Agmatine. L-Arginine <=> Agmatine + CO2 (R00566, EC 4.1.1.19). Catalysed by arginine decarboxylase: AZIN2 (136565952).
- Propanoyl-CoA <=> (S)-Methylmalonyl-CoA. ATP + Propanoyl-CoA + HCO3- <=> ADP + Orthophosphate + (S)-Methylmalonyl-CoA (R01859, EC 6.4.1.3). Catalysed by propionyl-CoA carboxylase alpha subunit: PCCA (136553534); propionyl-CoA carboxylase beta subunit: PCCB (136560761).
- Isocitrate <=> 2-Oxoglutarate. Isocitrate + NAD+ <=> 2-Oxoglutarate + CO2 + NADH + H+ (R00709, EC 1.1.1.41). Catalysed by isocitrate dehydrogenase (NAD+): IDH3B (136555807), IDH3A (136562019).
- Isocitrate <=> Oxalosuccinate. Isocitrate + NADP+ <=> Oxalosuccinate + NADPH + H+ (R01899, EC 1.1.1.42). Catalysed by isocitrate dehydrogenase: IDH1 (136558937), IDH2 (136562350).
- Oxalosuccinate <=> 2-Oxoglutarate. Oxalosuccinate <=> 2-Oxoglutarate + CO2 (R00268, EC 1.1.1.42). Catalysed by isocitrate dehydrogenase: IDH1, IDH2.
- (S)-Malate <=> Fumarate. (S)-Malate <=> Fumarate + H2O (R01082, EC 4.2.1.2). Catalysed by fumarate hydratase, class II: FH (136554106).
- D-Glucose 1-phosphate <=> alpha-D-Glucose 6-phosphate (R00959, EC 5.4.2.2). Catalysed by phosphoglucomutase: PGM1 (136559872).
- beta-D-Glucose 6-phosphate <=> D-Glucono-1,5-lactone 6-phosphate. beta-D-Glucose 6-phosphate + NADP+ <=> D-Glucono-1,5-lactone 6-phosphate + NADPH + H+ (R02736, EC 1.1.1.363, 1.1.1.49). Catalysed by hexose-6-phosphate dehydrogenase: H6PD (136565347).
- D-Glucono-1,5-lactone 6-phosphate <=> 6-Phospho-D-gluconate. D-Glucono-1,5-lactone 6-phosphate + H2O <=> 6-Phospho-D-gluconate (R02035, EC 3.1.1.31). Catalysed by hexose-6-phosphate dehydrogenase: H6PD.
- 6-Phospho-D-gluconate <=> D-Ribulose 5-phosphate. 6-Phospho-D-gluconate + NADP+ <=> D-Ribulose 5-phosphate + CO2 + NADPH + H+ (R01528, EC 1.1.1.44). Catalysed by 6-phosphogluconate dehydrogenase: PGD (136565554).
- 6-Phospho-D-gluconate <=> D-Ribulose 5-phosphate. 6-Phospho-D-gluconate + NAD+ <=> D-Ribulose 5-phosphate + CO2 + NADH + H+ (R10221, EC 1.1.1.343). Catalysed by 6-phosphogluconate dehydrogenase: PGD.
- D-Glucose 1-phosphate <=> D-Glucose 6-phosphate (R08639, EC 5.4.2.2). Catalysed by phosphoglucomutase: PGM1.
- D-Glucose 6-phosphate <=> D-Glucose. ATP + D-Glucose <=> ADP + D-Glucose 6-phosphate (R00299, EC 2.7.1.2). Catalysed by glucokinase: GCK (136567767).
- D-Gluconic acid <=> 6-Phospho-D-gluconate. ATP + D-Gluconic acid <=> ADP + 6-Phospho-D-gluconate (R01737, EC 2.7.1.12). Catalysed by gluconokinase: IDNK (136568753).
- D-Glucose 6-phosphate <=> D-Glucose. D-Glucose 6-phosphate + H2O <=> D-Glucose + Orthophosphate (R00303, EC 3.1.3.9). Catalysed by glucose-6-phosphatase: G6PC2 (136558978), G6PC1 (136567393), G6PC3 (136567506).
- D-Glucose 6-phosphate <=> 1D-myo-Inositol 3-phosphate (R07324, EC 5.5.1.4). Catalysed by myo-inositol-1-phosphate synthase: ISYNA1 (136566805).
- 1D-myo-Inositol 3-phosphate <=> myo-Inositol. 1D-myo-Inositol 3-phosphate + H2O <=> myo-Inositol + Orthophosphate (R01187, EC 3.1.3.25). Catalysed by myo-inositol-1(or 4)-monophosphatase: IMPA2 (136563850), IMPA1 (136565573).
- Starch <=> D-Glucose 1-phosphate. Starch + Orthophosphate <=> Amylose + D-Glucose 1-phosphate (R02111, EC 2.4.1.1). Catalysed by glycogen debranching enzyme: AGL (136559908).
- Succinate <=> Succinyl-CoA. GTP + Succinate + CoA <=> GDP + Orthophosphate + Succinyl-CoA (R00432, EC 6.2.1.4). Catalysed by succinyl-CoA synthetase alpha subunit: SUCLG1 (136555768); succinyl-CoA synthetase beta subunit: SUCLA2 (136553454), SUCLG2 (136561596).
- Succinate <=> Succinyl-CoA. ITP + Succinate + CoA <=> IDP + Orthophosphate + Succinyl-CoA (R00727, EC 6.2.1.4). Catalysed by succinyl-CoA synthetase alpha subunit: SUCLG1; succinyl-CoA synthetase beta subunit: SUCLA2, SUCLG2.
- Succinate <=> Fumarate. Quinone + Succinate <=> Hydroquinone + Fumarate (R02164, EC 1.3.5.1). Catalysed by succinate dehydrogenase (ubiquinone) cytochrome b560 subunit: SDHC (136568345).
- L-Threonine <=> 2-Oxobutanoate. L-Threonine <=> 2-Oxobutanoate + Ammonia (R00996, EC 4.3.1.19). Catalysed by threonine dehydratase: 136559644.
- Cadaverine <=> 5-Aminopentanal. Cadaverine + H2O + Oxygen <=> 5-Aminopentanal + Ammonia + Hydrogen peroxide (R06740, EC 1.4.3.21). Catalysed by primary-amine oxidase: 136567417, AOC3.
- AMP <=> ADP. ADP + H2O <=> AMP + Orthophosphate (R00122, EC 3.6.1.5). Catalysed by apyrase: ENTPD1, ENTPD3, ENTPD8, 136564748.
- AMP <=> ADP. ATP + AMP <=> 2 ADP (R00127, EC 2.7.4.3). Catalysed by adenylate kinase: AK6 (136568853).
- IMP <=> 1-(5'-Phosphoribosyl)-5-formamido-4-imidazolecarboxamide. IMP + H2O <=> 1-(5'-Phosphoribosyl)-5-formamido-4-imidazolecarboxamide (R01127, EC 3.5.4.10). Catalysed by phosphoribosylaminoimidazolecarboxamide formyltransferase / IMP cyclohydrolase: ATIC (136559011).
- Xanthosine 5'-phosphate <=> Xanthine. Xanthosine 5'-phosphate + Diphosphate <=> Xanthine + 5-Phospho-alpha-D-ribose 1-diphosphate (R02142, EC 2.4.2.8). Catalysed by hypoxanthine phosphoribosyltransferase: HPRT1 (136562709).
- Xanthosine 5'-phosphate <=> Xanthosine. Xanthosine 5'-phosphate + H2O <=> Xanthosine + Orthophosphate (R02719, EC 3.1.3.5). Catalysed by 5'-nucleotidase: NT5C1B (136554859), 136557614, NT5C2 (136559205), NT5M (136563624), NT5C1A (136565897), NT5C (136566495), 136567630.
- AMP <=> ADP. Nucleoside triphosphate + AMP <=> NDP + ADP (R00333, EC 2.7.4.10). Catalysed by nucleoside-triphosphate--adenylate kinase: AK3 (136569276).
- L-Asparagine <=> L-Aspartate. L-Asparagine + H2O <=> L-Aspartate + Ammonia (R00485, EC 3.5.1.1). Catalysed by L-asparaginase / beta-aspartyl-peptidase: ASRGL1 (136554988).
- L-Asparagine <=> L-Aspartate. ATP + L-Aspartate + L-Glutamine + H2O <=> AMP + Diphosphate + L-Asparagine + L-Glutamate (R00578, EC 6.3.5.4). Catalysed by asparagine synthase (glutamine-hydrolysing): ASNS (136558904).
- N-Acetylornithine <=> L-Ornithine. N-Acetylornithine + H2O <=> Acetate + L-Ornithine (R00669, EC 3.5.1.14). Catalysed by aminoacylase: ACY1 (136561891).
- (S)-Lactate <=> Pyruvate. (S)-Lactate + NAD+ <=> Pyruvate + NADH + H+ (R00703, EC 1.1.1.27). Catalysed by L-lactate dehydrogenase: 136557508, LDHB (136568407).
- Ethanol <=> Acetaldehyde. Ethanol + NADP+ <=> Acetaldehyde + NADPH + H+ (R00746, EC 1.1.1.2). Catalysed by alcohol dehydrogenase (NADP+): AKR1A1 (136560082).
- Ethanol <=> Acetaldehyde. Ethanol + NAD+ <=> Acetaldehyde + NADH + H+ (R00754, EC 1.1.1.1). Catalysed by S-(hydroxymethyl)glutathione dehydrogenase / alcohol dehydrogenase: 136555939.
- 5-Phosphoribosylamine <=> 5-Phospho-alpha-D-ribose 1-diphosphate. 5-Phosphoribosylamine + Diphosphate + L-Glutamate <=> L-Glutamine + 5-Phospho-alpha-D-ribose 1-diphosphate + H2O (R01072, EC 2.4.2.14). Catalysed by amidophosphoribosyltransferase: PPAT (136555592).
- Butanoyl-CoA <=> Crotonoyl-CoA. Butanoyl-CoA + FAD <=> FADH2 + Crotonoyl-CoA (R01175, EC 1.3.3.6, 1.3.8.1, 1.3.8.7). Catalysed by acyl-CoA oxidase: ACOX3, ACOX1; butyryl-CoA dehydrogenase: ACADS (136564502); acyl-CoA dehydrogenase: ACADM (136560234); short-chain 2-methylacyl-CoA dehydrogenase: ACADSB (136559456).
- alpha-D-Glucose <=> beta-D-Glucose (R01602, EC 5.1.3.3). Catalysed by aldose 1-epimerase: GALM (136554440).
- beta-D-Glucose <=> beta-D-Glucose 6-phosphate. ATP + beta-D-Glucose <=> ADP + beta-D-Glucose 6-phosphate (R01600, EC 2.7.1.2). Catalysed by glucokinase: GCK.
- alpha-D-Glucose <=> alpha-D-Glucose 6-phosphate. ATP + alpha-D-Glucose <=> ADP + alpha-D-Glucose 6-phosphate (R01786, EC 2.7.1.2). Catalysed by glucokinase: GCK.
- (S)-3-Hydroxybutanoyl-CoA <=> Acetoacetyl-CoA. (S)-3-Hydroxybutanoyl-CoA + NAD+ <=> Acetoacetyl-CoA + NADH + H+ (R01975, EC 1.1.1.35). Catalysed by 3-hydroxyacyl-CoA dehydrogenase: HADH (136555457); enoyl-CoA hydratase / 3-hydroxyacyl-CoA dehydrogenase / 3,2-trans-enoyl-CoA isomerase: EHHADH (136560708).
- Bilirubin <=> Bilirubin beta-diglucuronide. 2 UDP-glucuronate + Bilirubin <=> 2 UDP + Bilirubin beta-diglucuronide (R02389, EC 2.4.1.17). Catalysed by glucuronosyltransferase: 136555437.
- Bilirubin beta-diglucuronide <=> D-Urobilinogen. Bilirubin beta-diglucuronide + 2 H2O + 3 Reduced acceptor <=> D-Urobilinogen + 2 D-Glucuronate + 3 Acceptor (R04979, EC 3.2.1.31). Catalysed by beta-glucuronidase: GUSB (136565266).
- Bilirubin <=> Biliverdin. Bilirubin + NAD+ <=> Biliverdin + NADH + H+ (R02391, EC 1.3.1.24). Catalysed by biliverdin reductase: BLVRA (136561047).
- Bilirubin <=> Biliverdin. Bilirubin + NADP+ <=> Biliverdin + NADPH + H+ (R02393, EC 1.3.1.24). Catalysed by biliverdin reductase: BLVRA.
- Long-chain acyl-CoA <=> Long-chain fatty acid. Long-chain acyl-CoA + H2O <=> Long-chain fatty acid + CoA (R09450, EC 3.1.2.2). Catalysed by acyl-coenzyme A thioesterase 7: ACOT7 (136565459).
- (S)-3-Hydroxybutanoyl-CoA <=> Crotonoyl-CoA. (S)-3-Hydroxybutanoyl-CoA <=> Crotonoyl-CoA + H2O (R03026, EC 4.2.1.17). Catalysed by enoyl-CoA hydratase: ECHS1 (136559491); enoyl-CoA hydratase / 3-hydroxyacyl-CoA dehydrogenase / 3,2-trans-enoyl-CoA isomerase: EHHADH; enoyl-CoA hydratase / long-chain 3-hydroxyacyl-CoA dehydrogenase: HADHA (136555106).
- (S)-2-Methylbutanoyl-CoA <=> 2-Methylbut-2-enoyl-CoA. (S)-2-Methylbutanoyl-CoA + Acceptor <=> 2-Methylbut-2-enoyl-CoA + Reduced acceptor (R03172, EC 1.3.8.1, 1.3.8.5, 1.3.8.7). Catalysed by butyryl-CoA dehydrogenase: ACADS; acyl-CoA dehydrogenase: ACADM; short-chain 2-methylacyl-CoA dehydrogenase: ACADSB.
- Links (S)-2-Methylbutanoyl-CoA and CoA. (S)-2-Methylbutanoyl-CoA + Enzyme N6-(dihydrolipoyl)lysine <=> CoA + [Dihydrolipoyllysine-residue (2-methylpropanoyl)transferase] S-(2-methylbutanoyl)dihydrolipoyllysine (R03174, EC 2.3.1.168). Catalysed by 2-oxoisovalerate dehydrogenase E2 component (dihydrolipoyl transacylase): DBT (136559950).
- 1-(5'-Phosphoribosyl)-5-amino-4-(N-succinocarboxamide)-imidazole <=> 1-(5'-Phosphoribosyl)-5-amino-4-imidazolecarboxamide. 1-(5'-Phosphoribosyl)-5-amino-4-(N-succinocarboxamide)-imidazole <=> Fumarate + 1-(5'-Phosphoribosyl)-5-amino-4-imidazolecarboxamide (R04559, EC 4.3.2.2). Catalysed by adenylosuccinate lyase: ADSL (136557061).
- 1-(5'-Phosphoribosyl)-5-amino-4-imidazolecarboxamide <=> 1-(5'-Phosphoribosyl)-5-formamido-4-imidazolecarboxamide. 10-Formyltetrahydrofolate + 1-(5'-Phosphoribosyl)-5-amino-4-imidazolecarboxamide <=> Tetrahydrofolate + 1-(5'-Phosphoribosyl)-5-formamido-4-imidazolecarboxamide (R04560, EC 2.1.2.3). Catalysed by phosphoribosylaminoimidazolecarboxamide formyltransferase / IMP cyclohydrolase: ATIC.
- (2S,3S)-3-Hydroxy-2-methylbutanoyl-CoA <=> 2-Methylacetoacetyl-CoA. (2S,3S)-3-Hydroxy-2-methylbutanoyl-CoA + NAD+ <=> 2-Methylacetoacetyl-CoA + NADH + H+ (R04203, EC 1.1.1.178, 1.1.1.35). Catalysed by 3-hydroxyacyl-CoA dehydrogenase: HADH; enoyl-CoA hydratase / 3-hydroxyacyl-CoA dehydrogenase / 3,2-trans-enoyl-CoA isomerase: EHHADH; 3-hydroxyacyl-CoA dehydrogenase / 3-hydroxy-2-methylbutyryl-CoA dehydrogenase: HSD17B10 (136570077).
- (2S,3S)-3-Hydroxy-2-methylbutanoyl-CoA <=> 2-Methylbut-2-enoyl-CoA. (2S,3S)-3-Hydroxy-2-methylbutanoyl-CoA <=> 2-Methylbut-2-enoyl-CoA + H2O (R04204, EC 4.2.1.17). Catalysed by enoyl-CoA hydratase: ECHS1; enoyl-CoA hydratase / 3-hydroxyacyl-CoA dehydrogenase / 3,2-trans-enoyl-CoA isomerase: EHHADH; enoyl-CoA hydratase / long-chain 3-hydroxyacyl-CoA dehydrogenase: HADHA.
- Lathosterol <=> 7-Dehydrocholesterol. Lathosterol + 2 Ferrocytochrome b5 + Oxygen + 2 H+ <=> 7-Dehydrocholesterol + 2 Ferricytochrome b5 + 2 H2O (R07215, EC 1.14.19.20). Catalysed by Delta7-sterol 5-desaturase: SC5D.
- 1,7-Dimethylxanthine <=> 1,7-Dimethyluric acid. 1,7-Dimethylxanthine + Oxygen + H2O <=> 1,7-Dimethyluric acid + Hydrogen peroxide (R07977, EC 1.17.3.2). Catalysed by xanthine dehydrogenase/oxidase: XDH (136555174).
- Very-long-chain (3R)-3-hydroxyacyl-CoA <=> Very-long-chain 3-oxoacyl-CoA. Very-long-chain (3R)-3-hydroxyacyl-CoA + NADP+ <=> Very-long-chain 3-oxoacyl-CoA + NADPH + H+ (R10826, EC 1.1.1.330). Catalysed by 17beta-estradiol 17-dehydrogenase / very-long-chain 3-oxoacyl-CoA reductase: HSD17B12 (136558411).
- Very-long-chain (3R)-3-hydroxyacyl-CoA <=> Very-long-chain trans-2,3-dehydroacyl-CoA. Very-long-chain (3R)-3-hydroxyacyl-CoA <=> Very-long-chain trans-2,3-dehydroacyl-CoA + H2O (R10827, EC 4.2.1.134). Catalysed by very-long-chain (3R)-3-hydroxyacyl-CoA dehydratase: HACD1 (136558313), HACD2 (136558758), HACD3 (136561938), HACD4 (136569153).
- Very-long-chain trans-2,3-dehydroacyl-CoA <=> Very-long-chain acyl-CoA. Very-long-chain acyl-CoA + NADP+ <=> Very-long-chain trans-2,3-dehydroacyl-CoA + NADPH + H+ (R10828, EC 1.3.1.93). Catalysed by very-long-chain enoyl-CoA reductase: 136560141, TECR (136570065).
- UDP-glucose <=> D-Glucose 1-phosphate. UDP-glucose + H2O <=> UMP + D-Glucose 1-phosphate (R00287, EC 3.6.1.9). Catalysed by ectonucleotide pyrophosphatase/phosphodiesterase family member 1/3: ENPP3 (136554761), ENPP1 (136554762).
- Sucrose <=> D-Fructose. Sucrose + H2O <=> D-Fructose + D-Glucose (R00801, EC 3.2.1.20). Catalysed by lysosomal alpha-glucosidase: 136563253, GAA (136566609); neutral alpha-glucosidase C: GANC (136558140).
- (S)-3-Methyl-2-oxopentanoic acid + Enzyme N6-(lipoyl)lysine <=> [Dihydrolipoyllysine-residue (2-methylpropanoyl)transferase] S-(2-methylbutanoyl)dihydrolipoyllysine + CO2 (R04225, EC 1.2.4.4). Catalysed by 2-oxoisovalerate dehydrogenase E1 component subunit alpha: BCKDHA (136570202).
- Episterol + 2 Ferrocytochrome b5 + Oxygen + 2 H+ <=> 5,7,24(28)-Ergostatrienol + 2 Ferricytochrome b5 + 2 H2O (R07505). Catalysed by Delta7-sterol 5-desaturase: SC5D.
- Enzyme N6-(dihydrolipoyl)lysine + NAD+ <=> Enzyme N6-(lipoyl)lysine + NADH + H+ (R07618, EC 1.8.1.4). Catalysed by dihydrolipoyl dehydrogenase: DLD.

Other genes on the map:
- BPNT2 (136564959): Golgi-resident PAP phosphatase [K15759; EC 3.1.3.7]

Modules complete in this genome:
- C10-C20 isoprenoid biosynthesis, non-plant eukaryotes (M00367)
- Heme biosynthesis, animals and fungi, glycine => heme (M00868)
